Unified Creole Potato Metabolic Model (oquinterol/GEMs-Phureja-Creole): ophiobolin F biosynthesis
Organism: an organism or community that the file does not name
3 reactions.
The model file names no subsystems; reactions are grouped by the subsystem or pathway that their identifiers have in BiGG, VMH, KEGG or MetaCyc, so a group may be only a fragment of its pathway.

- Isopentenyldiphosphate + Geranylgeranyl diphosphate ⇌ PPi + H+ + pendp in the d0. GGTT (EC 2.5.1.81), no gene assigned.
- Isopentenyldiphosphate + Geranylgeranyl diphosphate ⇌ PPi + H+ + pendp in the m0. GGTT (EC 2.5.1.81), no gene assigned.
- Isopentenyldiphosphate + Geranylgeranyl diphosphate ⇌ PPi + H+ + pendp in the r0. GGTT (EC 2.5.1.81), no gene assigned.